One subsystem of Anabaena_sp__PCC_7108_net_KBase_model (jackmeersman/ComputationalBiologyResearch), a genome-scale metabolic model of Anabaena sp. PCC 7108: 7 reactions and 5 genes.
The model file names no subsystems; reactions are grouped by the subsystem or pathway that their identifiers have in BiGG, VMH, KEGG or MetaCyc, so a group may be only a fragment of its pathway.

1. UDP N acetylmuramoyl L alanyl D glutamate L lysine gamma ligase ADP forming, EC 6.3.2.7
   ATP + L-Lysine + UDP-N-acetylmuramoyl-L-alanyl-D-glutamate <-> ADP + Phosphate + H+ + UDP-N-acetylmuramoyl-L-alanyl-D-glutamyl-L-lysine  (cytosol_0)
   Genes: kb|g.32082.CDS.2408

2. Undecaprenyl-diphosphate phosphohydrolase, EC 3.6.1.27
   H2O + Bactoprenyl diphosphate -> Phosphate + 2 H+ + Undecaprenylphosphate  (cytosol_0)
   Genes: kb|g.32082.CDS.5009

3. UDPMurAcoyl L Ala D gamma Glu L Lys D Ala D Ala undecaprenyl phosphate phospho N acetylmuramoyl pentapeptide transferase, EC 2.7.8.13
   Undecaprenylphosphate + UDPMurAc(oyl-L-Ala-D-gamma-Glu-L-Lys-D-Ala-D-Ala) <-> UMP + MurAc(oyl-L-Ala-D-gamma-Glu-L-Lys-D-Ala-D-Ala)-diphospho- undecaprenol  (cytosol_0)
   Genes: kb|g.32082.CDS.1320

4. UDP N acetylmuramoyl L alanyl gamma D glutamyl meso 2 6 diaminopimeloyl D alanyl D alanine undecaprenyl phosphate phospho N acetylmuramoyl pentapeptide transferase, EC 2.7.8.13
   Undecaprenylphosphate + UDP-N-acetylmuramoyl-L-alanyl-D-glutamyl-6-carboxy-L-lysyl-D-alanyl- D-alanine <-> UMP + Undecaprenyl-diphospho-N-acetylmuramoyl-L-alanyl-D-glutamyl-meso-2-6-diaminopimeloyl-D-alanyl-D-alanine  (cytosol_0)
   Genes: kb|g.32082.CDS.1320

5. UDP N acetyl D glucosamine undecaprenyl diphospho N acetylmuramoyl L alanyl gamma D glutamyl meso 2 6 diaminopimeloyl D alanyl D alanine 4 beta N acetylglucosaminlytransferase, EC 2.4.1.227
   UDP-N-acetylglucosamine + Undecaprenyl-diphospho-N-acetylmuramoyl-L-alanyl-D-glutamyl-meso-2-6-diaminopimeloyl-D-alanyl-D-alanine <-> UDP + Undecaprenyl-diphospho-N-acetylmuramoyl--N-acetylglucosamine-L-ala-D-glu-meso-2-6-diaminopimeloyl-D-ala-D-ala  (cytosol_0)
   Genes: kb|g.32082.CDS.4937

6. UDP N acetyl D glucosamine N acetyl alpha D muramyloyl L Ala gamma D Glu L Lys D Ala D Ala diphosphoundecaprenol 4 beta N acetylglucosaminlytransferase, EC 2.4.1.227
   UDP-N-acetylglucosamine + MurAc(oyl-L-Ala-D-gamma-Glu-L-Lys-D-Ala-D-Ala)-diphospho- undecaprenol <-> UDP + Undecaprenyl-diphospho-N-acetylmuramoyl-(N-acetylglucosamine)-L-alanyl-gamma-D-glutamyl-L-lysyl-D-alanyl-D-alanine  (cytosol_0)
   Genes: kb|g.32082.CDS.4937

7. Undecaprenyl diphospho N acetylmuramoyl N acetylglucosamine L alanyl gamma D glutamyl L lysyl D alanyl D alanine ammonia ligase ADP forming, EC 6.3.5.-
   ATP + NH3 + Undecaprenyl-diphospho-N-acetylmuramoyl-(N-acetylglucosamine)-L-alanyl-gamma-D-glutamyl-L-lysyl-D-alanyl-D-alanine -> ADP + Phosphate + H+ + Undecaprenyl-diphospho-N-acetylmuramoyl-(N-acetylglucosamine)-L-alanyl-D-isoglutaminyl-L-lysyl-D-alanyl-D-alanine  (cytosol_0)
   Genes: kb|g.32082.CDS.1968

Subsystem: Peptidoglycan biosynthesis